One subsystem of AGORA 1.03 Escherichia sp. 3_2_53FAA, a genome-scale metabolic model of Escherichia sp. 3_2_53FAA: 3 reactions and 1 gene.

1. Myo-Inositol 1-Phosphatase, EC 3.1.3.25
   H2O + 1D-myo-inositol 1-phosphate(2-) → myo-inositol + phosphate  (cytosol)
   Genes: 469598.5.peg.3151

2. Myo-Inositol 3-Phosphatase, EC 3.1.3.25
   H2O + 1D-myo-inositol 3-phosphate(2-) → myo-inositol + phosphate  (cytosol)
   Genes: 469598.5.peg.3151

3. Myo-Inositol 4-Phosphatase, EC 3.1.3.25
   H2O + 1D-myo-inositol 4-phosphate(2-) → myo-inositol + phosphate  (cytosol)
   Genes: 469598.5.peg.3151

Subsystem: Inositol phosphate metabolism